Cardiolipin Biosynthesis CL(a-13:0/14:0/i-18:0/i-21:0) (SMP0230844)

Organism: Homo sapiens
Category: Metabolite Pathway / Metabolic

Summary
Cardiolipin (CL) is an important component of the inner mitochondrial membrane where it constitutes about 20% of the total lipid composition. It is essential for the optimal function of numerous enzymes that are involved in mitochondrial energy metabolism (Wikipedia). Cardiolipin biosynthesis occurs mainly in the mitochondria, but there also exists an alternative synthesis route for CDP-diacylglycerol that takes place in the endoplasmic reticulum. This second route may supplement this pathway. All membrane-localized enzymes are coloured dark green in the image. First, dihydroxyacetone phosphate (or glycerone phosphate) from glycolysis is used by the cytosolic enzyme glycerol-3-phosphate dehydrogenase [NAD(+)] to synthesize sn-glycerol 3-phosphate. Second, the mitochondrial outer membrane enzyme glycerol-3-phosphate acyltransferase esterifies an acyl-group to the sn-1 position of sn-glycerol 3-phosphate to form 1-acyl-sn-glycerol 3-phosphate (lysophosphatidic acid or LPA). Third, the enzyme 1-acyl-sn-glycerol-3-phosphate acyltransferase converts LPA into phosphatidic acid (PA or 1,2-diacyl-sn-glycerol 3-phosphate) by esterifying an acyl-group to the sn-2 position of the glycerol backbone. PA is then transferred to the inner mitochondrial membrane to continue cardiolipin synthesis. Fourth, magnesium-dependent phosphatidate cytidylyltransferase catalyzes the conversion of PA into CDP-diacylglycerol. Fifth, CDP-diacylglycerol--glycerol-3-phosphate 3-phosphatidyltransferase synthesizes phosphatidylglycerophosphate (PGP). Sixth, phosphatidylglycerophosphatase and protein-tyrosine phosphatase dephosphorylates PGP to form phosphatidylglycerol (PG). Last, cardiolipin synthase catalyzes the synthesis of cardiolipin by transferring a phosphatidyl group from a second CDP-diacylglycerol to PG. It requires a divalent metal cation cofactor.

Proteins
Glycerol-3-phosphate dehydrogenase [NAD(+)], cytoplasmic (GPD1, P21695); 1-Acyl-sn-glycerol-3-phosphate acyltransferase epsilon (AGPAT5, Q9NUQ2); Phosphatidate cytidylyltransferase 2 (CDS2, O95674); CDP-diacylglycerol--glycerol-3-phosphate 3-phosphatidyltransferase, mitochondrial (PGS1, Q32NB8); Phosphatidylglycerophosphatase and protein-tyrosine phosphatase 1 (PTPMT1, Q8WUK0); Cardiolipin synthase (CRLS1, Q9UJA2); Glycerol-3-phosphate acyltransferase

Genes in the diagram
GPAM

Metabolites
Anteisotridecanoyl-CoA; CDP-DG(i-18:0/i-21:0); Coenzyme A; Cytidine monophosphate; Cytidine triphosphate; Dihydroxyacetone phosphate; Glycerol 3-phosphate; Hydrogen Ion; LysoPA(a-13:0/0:0); NAD; NADH; PG(16:0/16:0); Phosphate; Pyrophosphate; Tetradecanoyl-CoA ; Water

Reactions among these elements
1. Dihydroxyacetone phosphate + NADH => Glycerol 3-phosphate + NAD; catalysed by Glycerol-3-phosphate dehydrogenase [NAD(+)], cytoplasmic (GPD1)
2. Anteisotridecanoyl-CoA + Glycerol 3-phosphate => Coenzyme A + LysoPA(a-13:0/0:0); catalysed by Glycerol-3-phosphate acyltransferase (GPAM)

References
PMID 16678169, PMID 21173190, PMID 22409430, PMID 16460752, PMID 24549054, PMID 7772607, PMID 14702039, PMID 17974005